Thiamine metabolism in Leuconostoc citreum KM20
Subsystem of AGORA2 Leuconostoc citreum KM20, a genome-scale metabolic model of Leuconostoc citreum KM20, version 2.01. It holds 6 reactions and 5 genes.
Reactions are grouped by the subsystem they have in other AGORA2 strains.

1. Thiamin Pyrophosphokinase (Ec 2.7.6.2) (TMDPK)
   ATP + Thiamin => AMP + proton + Thiamine diphosphate  (cytoplasm)
   Genes: LCK_RS02700

2. thiaminase (TMN), EC 3.5.99.2
   Water + Thiamin => 4-Amino-5-hydroxymethyl-2-methylpyrimidine + 4-Methyl-5-(2-hydroxyethyl)-thiazole + proton  (cytoplasm)
   Genes: LCK_RS07115

3. hydroxymethylpyrimidine kinase (ATP) (HMPK1), EC 2.7.1.49
   4-Amino-5-hydroxymethyl-2-methylpyrimidine + ATP => 4-Amino-2-methyl-5-phosphomethylpyrimidine + ADP + proton  (cytoplasm)
   Genes: LCK_RS01495

4. phosphomethylpyrimidine kinase (PMPK), EC 2.7.4.7
   4-Amino-2-methyl-5-phosphomethylpyrimidine + ATP => 2-Methyl-4-amino-5-hydroxymethylpyrimidine diphosphate + ADP  (cytoplasm)
   Genes: LCK_RS01495

5. thiamine-phosphate diphosphorylase (TMPPP), EC 2.5.1.3
   2-Methyl-4-amino-5-hydroxymethylpyrimidine diphosphate + 4-Methyl-5-(2-phosphoethyl)-thiazole + proton => Diphosphate + Thiamin monophosphate  (cytoplasm)
   Genes: LCK_RS01500

6. hydroxyethylthiazole kinase (HETZK), EC 2.7.1.50
   4-Methyl-5-(2-hydroxyethyl)-thiazole + ATP => 4-Methyl-5-(2-phosphoethyl)-thiazole + ADP + proton  (cytoplasm)
   Genes: LCK_RS01490